AGORA 1.03 Bordetella hinzii OH87 BAL007II: Heme synthesis
Organism: Bordetella hinzii OH87 BAL007II
8 reactions and 10 genes.

1. Ferrochelatase, Cytosol (FCLTc)
   Fe2+ + Protoporphyrin -> 2 H+ + Protoheme  (cytosol)
   Genes: g.240068.CDS.983

2. glutamate-1-semialdehyde aminotransferase (G1SAT), EC 5.4.3.8
   L-Glutamate 1-semialdehyde <-> 5-Amino-4-oxopentanoate  (cytosol)
   Genes: g.240068.CDS.3918 or g.240068.CDS.3325

3. Porphobilinogen Synthase (PPBNGS), EC 4.2.1.24
   2 5-Amino-4-oxopentanoate -> 2 H2O + H+ + Porphobilinogen  (cytosol)
   Genes: g.240068.CDS.2637

4. Hydroxymethylbilane Synthase (HMBS), EC 2.5.1.61, 4.3.1.8
   H2O + 4 Porphobilinogen -> Hydroxymethylbilane + 4 Ammonium  (cytosol)
   Genes: g.240068.CDS.1012

5. Uroporphyrinogen-Iii Synthase (UPP3S), EC 4.2.1.75
   Hydroxymethylbilane -> H2O + Uroporphyrinogen III  (cytosol)
   Genes: g.240068.CDS.1126 or (g.240068.CDS.1128 or g.240068.CDS.529)

6. Uroporphyrinogen Decarboxylase (Uroporphyrinogen Iii) (UPPDC1), EC 4.1.1.37
   4 H+ + Uroporphyrinogen III -> 4 CO2 + Coproporphyrinogen III  (cytosol)
   Genes: g.240068.CDS.2934

7. Coproporphyrinogen Oxidase (O2 Required) (CPPPGO), EC 1.3.3.3
   Coproporphyrinogen III + 2 H+ + O2 -> 2 CO2 + 2 H2O + Protoporphyrinogen IX  (cytosol)
   Genes: g.240068.CDS.4364

8. uroporphyrinogen decarboxylase (uroporphyrinogen I) (UPPDC2b)
   UroporphyrinogenI + 4 H+ -> 4 CO2 + Coproporphyrinogen I  (cytosol)
   Genes: g.240068.CDS.2934

Genes: g.240068.CDS.4364, g.240068.CDS.983, g.240068.CDS.3918, g.240068.CDS.3325, g.240068.CDS.1012, g.240068.CDS.2637, g.240068.CDS.1126, g.240068.CDS.1128, g.240068.CDS.529, g.240068.CDS.2934